ABC transporters - Streptococcus mutans UA159-FR
KEGG pathway smua02010
Organism: Streptococcus mutans UA159-FR (Prokaryotes > Bacteria > Bacilli > Streptococcus)
Genes are placed on KEGG's reference pathway by orthology. The organism may not use every step.
Class: Environmental Information Processing > Membrane transport

Interactions and regulation (reference wiring, genes placed by orthology):
- Orthophosphate is linked to the complex of pstB + pstA + pstC + pstS (relation type not given).
- L-Glutamine is linked to the complex of SMUFR_0698 [glnQ] + SMUFR_0699 [glnH] (relation type not given).
- Alkanesulfonate is linked to the complex of SMUFR_0567 [ssuB] + SMUFR_0568 [ssuC] + SMUFR_0566 [ssuA] (relation type not given).
- L-Aspartate/L-Glutamate/L-Glutamine is linked to the complex of SMUFR_1318 [peb1A] + SMUFR_1319 [peb1B] + SMUFR_1317 [peb1C] (relation type not given).
- Spermidine/Putrescine is linked to the complex of potA + potB + potC + potD (relation type not given).
- L-Cystine is linked to the complex of SMUFR_0395 [tcyC] + SMUFR_0394 [tcyB] + SMUFR_1065 [tcyA] (relation type not given).
- L-Cystine is linked to the complex of SMUFR_0814 [tcyN] + SMUFR_0813 [tcyM] + SMUFR_0812 [tcyL] + SMUFR_0811 [tcyK] (relation type not given).
- L-Arginine/L-Lysine/L-Histidine is linked to the complex of SMUFR_0491 [artQ] + SMUFR_0492 [artR] (relation type not given).
- Maltose/Maltodextrin is linked to msmX/SMUFR_1363 [msmX] (relation type not given).
- Betaine/Choline/L-Proline is linked to the complex of proV + proW (relation type not given).
- Betaine/Choline/L-Proline is linked to SMUFR_1837 [opuBD] (relation type not given).
- Galactose oligosaccharide/Cyclomaltodextrin/Maltodextrin is linked to the complex of msmX/SMUFR_1363 [msmX] + SMUFR_1362 [ganQ] + SMUFR_1361 [ganP] + SMUFR_1360 [cycB] (relation type not given).
- L-Lysine is linked to the complex of SMUFR_0201 [lysY] + SMUFR_0202 [lysX1] (relation type not given).
- L-Valine/L-Leucine/L-Isoleucine is linked to the complex of SMUFR_1447 [livF] + SMUFR_1448 [livG] + SMUFR_1449 [livM] + SMUFR_1450 [livH] + SMUFR_1451 [livK] (relation type not given).
- Bacitracin is linked to SMUFR_0878 [braE] (relation type not given).
- Melibiose/Raffinose/Isomaltotriose is linked to the complex of msmX/SMUFR_1363 [msmX] + msmG + msmF + msmE (relation type not given).
- Mannitol/D-Sorbitol is linked to msmX/SMUFR_1363 [msmX] (relation type not given).
- D-Methionine is linked to the complex of metN + metI + metQ (relation type not given).
- Sucrose/Maltose/alpha,alpha-Trehalose is linked to msmX/SMUFR_1363 [msmX] (relation type not given).
- Oligopeptide is linked to the complex of oppF + oppD + oppC + oppB + oppA (relation type not given).
- Cellobiose is linked to msmX/SMUFR_1363 [msmX] (relation type not given).
- alpha-1,5-L-Arabinobiose/alpha-1,5-L-Arabinotriose/alpha-1,5-L-Arabinotetraose is linked to msmX/SMUFR_1363 [msmX] (relation type not given).
- Chitobiose is linked to msmX/SMUFR_1363 [msmX] (relation type not given).
- D-Glucose/D-Mannose is linked to msmX/SMUFR_1363 [msmX] (relation type not given).
- Adenosine/Inosine/Uridine is linked to the complex of bmpA + SMUFR_0976 [nupC] + SMUFR_0978 [nupA] + SMUFR_0977 [nupB] (relation type not given).
- Zinc cation is linked to the complex of znuC + znuB + SMUFR_1140 [znuA] (relation type not given).
- Manganese/Zinc cation is linked to the complex of SMUFR_0152 [psaB] + SMUFR_0154 [psaA] (relation type not given).
- AI-2/D-Ribose/D-Xylose is linked to rbsB (relation type not given).
- Biotin is linked to bioY (relation type not given).
- Biotin is linked to the complex of cbiQ + cbiO + bioY (relation type not given).

Genes:
- SMUFR_1448: branched-chain amino acid transport system ATP-binding protein [K01995]
- SMUFR_1447: branched-chain amino acid transport system ATP-binding protein [K01996]
- SMUFR_1450: branched-chain amino acid transport system permease protein [K01997]
- SMUFR_1449: branched-chain amino acid transport system permease protein [K01998]
- SMUFR_1451: branched-chain amino acid transport system substrate-binding protein [K01999]
- proV (SMUFR_0926): glycine betaine/proline transport system ATP-binding protein [K02000; EC 7.6.2.9]
- proW (SMUFR_0925): glycine betaine/proline transport system permease protein [K02001, K02002]
- pstB (SMUFR_0991): phosphate transport system ATP-binding protein [K02036; EC 7.3.2.1]
- pstB (SMUFR_0992): phosphate transport system ATP-binding protein [K02036; EC 7.3.2.1]
- pstC (SMUFR_0994): phosphate transport system permease protein [K02037]
- pstA (SMUFR_0993): phosphate transport system permease protein [K02038]
- pstS (SMUFR_0995): phosphate transport system substrate-binding protein [K02040]
- metN (SMUFR_1681): D-methionine transport system ATP-binding protein [K02071]
- metI (SMUFR_1680): D-methionine transport system permease protein [K02072]
- metQ (SMUFR_1683): D-methionine transport system substrate-binding protein [K02073]
- SMUFR_1065: ABC transporter amino acid binding protein [K02424]
- bioY (SMUFR_1592): biotin transport system substrate-specific component [K03523]
- SMUFR_1837: osmoprotectant ABC transporter permease [K05846]
- bmpA (SMUFR_0979): basic membrane protein A and related proteins [K07335]
- SMUFR_1158: cell division transport system permease protein [K09811]
- SMUFR_1159: cell division transport system ATP-binding protein [K09812]
- SMUFR_1140: zinc transport system substrate-binding protein [K09815]
- znuB (SMUFR_1730): zinc transport system permease protein [K09816]
- znuC (SMUFR_1731): zinc transport system ATP-binding protein [K09817; EC 7.2.2.20]
- SMUFR_0394: amino acid ABC transporter permease [K10009]
- SMUFR_0395: L-cystine transport system ATP-binding protein [K10010; EC 7.4.2.1]
- SMUFR_0699: glutamine transport system substrate-binding protein [K10036, K10037]
- SMUFR_0698: glutamine transport system ATP-binding protein [K10038; EC 7.4.2.1]
- SMUFR_1318: aspartate/glutamate/glutamine transport system substrate-binding protein [K10039]
- SMUFR_1319: amino acid ABC transporter permease [K10040]
- SMUFR_1317: aspartate/glutamate/glutamine transport system ATP-binding protein [K10041; EC 7.4.2.1]
- msmX (SMUFR_0770): multiple sugar transport system ATP-binding protein [K10112; EC 7.5.2.-]
- SMUFR_1363: multiple sugar transport system ATP-binding protein [K10112; EC 7.5.2.-]
- msmE (SMUFR_0766): raffinose/stachyose/melibiose transport system substrate-binding protein [K10117]
- msmF (SMUFR_0767): raffinose/stachyose/melibiose transport system permease protein [K10118]
- msmG (SMUFR_0768): raffinose/stachyose/melibiose transport system permease protein [K10119]
- rbsB (SMUFR_1704): ribose transport system substrate-binding protein [K10439]
- oppF (SMUFR_0218): oligopeptide transport system ATP-binding protein [K10823]
- SMUFR_0152: manganese/zinc transport system ATP-binding protein [K10830; EC 7.2.2.5]
- SMUFR_0370: multidrug/hemolysin transport system ATP-binding protein [K11050]
- SMUFR_0371: multidrug/hemolysin transport system permease protein [K11051]
- potD (SMUFR_0850): spermidine/putrescine transport system substrate-binding protein [K11069]
- potC (SMUFR_0849): spermidine/putrescine transport system permease protein [K11070]
- potB (SMUFR_0848): spermidine/putrescine transport system permease protein [K11071]
- potA (SMUFR_0847): spermidine/putrescine transport system ATP-binding protein [K11072; EC 7.6.2.11]
- SMUFR_1018: ATP-binding cassette, subfamily B, bacterial IrtA/YbtP [K14698; EC 7.-.-.-]
- SMUFR_1017: ATP-binding cassette, subfamily B, bacterial IrtB/YbtQ [K14699; EC 7.-.-.-]
- SMUFR_0566: sulfonate transport system substrate-binding protein [K15553]
- SMUFR_0568: sulfonate transport system permease protein [K15554]
- SMUFR_0567: sulfonate transport system ATP-binding protein [K15555; EC 7.6.2.14]
- oppA (SMUFR_0214): oligopeptide transport system substrate-binding protein [K15580]
- oppB (SMUFR_0215): oligopeptide transport system permease protein [K15581]
- oppC (SMUFR_0216): oligopeptide transport system permease protein [K15582]
- oppD (SMUFR_0217): oligopeptide transport system ATP-binding protein [K15583]
- SMUFR_1360: arabinogalactan oligomer / maltooligosaccharide transport system substrate-binding protein [K15770]
- SMUFR_1361: arabinogalactan oligomer / maltooligosaccharide transport system permease protein [K15771]
- SMUFR_1362: arabinogalactan oligomer / maltooligosaccharide transport system permease protein [K15772]
- cbiQ (SMUFR_1675): energy-coupling factor transport system permease protein [K16785]
- cbiQ (SMUFR_1862): energy-coupling factor transport system permease protein [K16785]
- cbiO (SMUFR_1864): energy-coupling factor transport system ATP-binding protein [K16786; EC 7.-.-.-]
- cbiO (SMUFR_1863): energy-coupling factor transport system ATP-binding protein [K16787; EC 7.-.-.-]
- SMUFR_0811: L-cystine transport system substrate-binding protein [K16957]
- SMUFR_0812: L-cystine transport system permease protein [K16958]
- SMUFR_0813: L-cystine transport system permease protein [K16959]
- SMUFR_0814: L-cystine transport system ATP-binding protein [K16960; EC 7.4.2.1]
- SMUFR_0202: putative lysine transport system substrate-binding protein [K17073]
- SMUFR_0201: putative lysine transport system ATP-binding protein [K17076]
- SMUFR_0491: arginine/lysine/histidine transport system permease protein [K17077]
- SMUFR_0452: ATP-binding cassette, subfamily B, multidrug efflux pump [K18889]
- SMUFR_0453: ATP-binding cassette, subfamily B, multidrug efflux pump [K18890]
- SMUFR_0878: bacitracin transport system permease protein [K19084]
- SMUFR_0154: manganese/zinc transport system substrate-binding protein [K19971]
- comA (SMUFR_0240): ABC transporter, ATP-binding protein ComA [K20344]
- SMUFR_1005: transporter, trans-membrane domain bacteriocin immunity protein [K20460]
- SMUFR_0569: lantibiotic transport system ATP-binding protein [K20490]
- SMUFR_0570: lantibiotic transport system permease protein [K20491]
- SMUFR_0571: lantibiotic transport system permease protein [K20492]
- SMUFR_0492: arginine/lysine/histidine transport system ATP-binding protein [K23060; EC 7.4.2.1]
- SMUFR_0977: general nucleoside transport system permease protein [K23535]
- SMUFR_0976: general nucleoside transport system permease protein [K23536]
- SMUFR_0978: general nucleoside transport system ATP-binding protein [K23537]
